Pathway: Fatty acid metabolism - Caenorhabditis remanei (nematode)
KEGG pathway crq01212
Organism: Caenorhabditis remanei (nematode) (Eukaryotes > Animals > other Ecdysozoa > Nematodes)
Derived from the reference map by orthology, which does not show that the pathway is active here.
Class: Pathway map

## Fatty acid biosynthesis, elongation (module M00083, complete in this genome)
Step 1: Acetyl-[acyl-carrier protein] + Malonyl-[acyl-carrier protein] => Acetoacetyl-[acp]. Acetyl-[acyl-carrier protein] + Malonyl-[acyl-carrier protein] <=> Acetoacetyl-[acp] + CO2 + Acyl-carrier protein (R04355, EC 2.3.1.179, 2.3.1.85). Catalysed by fatty acid synthase, animal type: GCK72_002482; 3-oxoacyl-[acyl-carrier-protein] synthase II: GCK72_000654.
Step 2: Acetoacetyl-[acp] => (3R)-3-Hydroxybutanoyl-[acyl-carrier protein]. (3R)-3-Hydroxybutanoyl-[acyl-carrier protein] + NADP+ <=> Acetoacetyl-[acp] + NADPH + H+ (R04533, EC 2.3.1.85). Catalysed by fatty acid synthase, animal type: GCK72_002482.
Step 3: (3R)-3-Hydroxybutanoyl-[acyl-carrier protein] => But-2-enoyl-[acyl-carrier protein]. (3R)-3-Hydroxybutanoyl-[acyl-carrier protein] <=> But-2-enoyl-[acyl-carrier protein] + H2O (R04428, EC 2.3.1.85). Catalysed by fatty acid synthase, animal type: GCK72_002482.
Step 4: But-2-enoyl-[acyl-carrier protein] => Butyryl-[acp]. Butyryl-[acp] + NADP+ <=> But-2-enoyl-[acyl-carrier protein] + NADPH + H+ (R04430, EC 2.3.1.85, 1.3.1.-). Catalysed by fatty acid synthase, animal type: GCK72_002482; mitochondrial enoyl-[acyl-carrier protein] reductase / trans-2-enoyl-CoA reductase: GCK72_005275, GCK72_005301, GCK72_010324, GCK72_012266.
Step 5: Butyryl-[acp] + Malonyl-[acyl-carrier protein] => 3-Oxohexanoyl-[acp]. Butyryl-[acp] + Malonyl-[acyl-carrier protein] <=> 3-Oxohexanoyl-[acp] + CO2 + Acyl-carrier protein (R04952, EC 2.3.1.179, 2.3.1.85). Catalysed by fatty acid synthase, animal type: GCK72_002482; 3-oxoacyl-[acyl-carrier-protein] synthase II: GCK72_000654.
Step 6: 3-Oxohexanoyl-[acp] => (3R)-3-Hydroxyhexanoyl-[acyl-carrier protein]. (3R)-3-Hydroxyhexanoyl-[acyl-carrier protein] + NADP+ <=> 3-Oxohexanoyl-[acp] + NADPH + H+ (R04953, EC 2.3.1.85). Catalysed by fatty acid synthase, animal type: GCK72_002482.
Step 7: (3R)-3-Hydroxyhexanoyl-[acyl-carrier protein] => trans-Hex-2-enoyl-[acp]. (3R)-3-Hydroxyhexanoyl-[acyl-carrier protein] <=> trans-Hex-2-enoyl-[acp] + H2O (R04954, EC 2.3.1.85). Catalysed by fatty acid synthase, animal type: GCK72_002482.
Step 8: trans-Hex-2-enoyl-[acp] => Hexanoyl-[acp]. Hexanoyl-[acp] + NADP+ <=> trans-Hex-2-enoyl-[acp] + NADPH + H+ (R04956, EC 2.3.1.85, 1.3.1.-). Catalysed by fatty acid synthase, animal type: GCK72_002482; mitochondrial enoyl-[acyl-carrier protein] reductase / trans-2-enoyl-CoA reductase: GCK72_005275, GCK72_005301, GCK72_010324, GCK72_012266.
Step 9: Hexanoyl-[acp] + Malonyl-[acyl-carrier protein] => 3-Oxooctanoyl-[acp]. Hexanoyl-[acp] + Malonyl-[acyl-carrier protein] <=> 3-Oxooctanoyl-[acp] + CO2 + Acyl-carrier protein (R04957, EC 2.3.1.179, 2.3.1.85). Catalysed by fatty acid synthase, animal type: GCK72_002482; 3-oxoacyl-[acyl-carrier-protein] synthase II: GCK72_000654.
Step 10: 3-Oxooctanoyl-[acp] => (3R)-3-Hydroxyoctanoyl-[acyl-carrier protein]. (3R)-3-Hydroxyoctanoyl-[acyl-carrier protein] + NADP+ <=> 3-Oxooctanoyl-[acp] + NADPH + H+ (R04536, EC 2.3.1.85). Catalysed by fatty acid synthase, animal type: GCK72_002482.
Step 11: (3R)-3-Hydroxyoctanoyl-[acyl-carrier protein] => trans-Oct-2-enoyl-[acp]. (3R)-3-Hydroxyoctanoyl-[acyl-carrier protein] <=> trans-Oct-2-enoyl-[acp] + H2O (R04537, EC 2.3.1.85). Catalysed by fatty acid synthase, animal type: GCK72_002482.
Step 12: trans-Oct-2-enoyl-[acp] => Octanoyl-[acp]. Octanoyl-[acp] + NADP+ <=> trans-Oct-2-enoyl-[acp] + NADPH + H+ (R04959, EC 2.3.1.85, 1.3.1.-). Catalysed by fatty acid synthase, animal type: GCK72_002482; mitochondrial enoyl-[acyl-carrier protein] reductase / trans-2-enoyl-CoA reductase: GCK72_005275, GCK72_005301, GCK72_010324, GCK72_012266.
Step 13: Octanoyl-[acp] + Malonyl-[acyl-carrier protein] => 3-Oxodecanoyl-[acp]. Octanoyl-[acp] + Malonyl-[acyl-carrier protein] <=> 3-Oxodecanoyl-[acp] + CO2 + Acyl-carrier protein (R04960, EC 2.3.1.179, 2.3.1.85). Catalysed by fatty acid synthase, animal type: GCK72_002482; 3-oxoacyl-[acyl-carrier-protein] synthase II: GCK72_000654.
Step 14: 3-Oxodecanoyl-[acp] => (3R)-3-Hydroxydecanoyl-[acyl-carrier protein]. (3R)-3-Hydroxydecanoyl-[acyl-carrier protein] + NADP+ <=> 3-Oxodecanoyl-[acp] + NADPH (R04534, EC 2.3.1.85). Catalysed by fatty acid synthase, animal type: GCK72_002482.
Step 15: (3R)-3-Hydroxydecanoyl-[acyl-carrier protein] => trans-Dec-2-enoyl-[acp]. (3R)-3-Hydroxydecanoyl-[acyl-carrier protein] <=> trans-Dec-2-enoyl-[acp] + H2O (R04535, EC 2.3.1.85). Catalysed by fatty acid synthase, animal type: GCK72_002482.
Step 16: trans-Dec-2-enoyl-[acp] => Decanoyl-[acp]. Decanoyl-[acp] + NADP+ <=> trans-Dec-2-enoyl-[acp] + NADPH + H+ (R04962, EC 2.3.1.85, 1.3.1.-). Catalysed by fatty acid synthase, animal type: GCK72_002482; mitochondrial enoyl-[acyl-carrier protein] reductase / trans-2-enoyl-CoA reductase: GCK72_005275, GCK72_005301, GCK72_010324, GCK72_012266.
Step 17: Decanoyl-[acp] + Malonyl-[acyl-carrier protein] => 3-Oxododecanoyl-[acp]. Decanoyl-[acp] + Malonyl-[acyl-carrier protein] <=> 3-Oxododecanoyl-[acp] + CO2 + Acyl-carrier protein (R04963, EC 2.3.1.179, 2.3.1.85). Catalysed by fatty acid synthase, animal type: GCK72_002482; 3-oxoacyl-[acyl-carrier-protein] synthase II: GCK72_000654.
Step 18: 3-Oxododecanoyl-[acp] => (3R)-3-Hydroxydodecanoyl-[acyl-carrier protein]. (3R)-3-Hydroxydodecanoyl-[acyl-carrier protein] + NADP+ <=> 3-Oxododecanoyl-[acp] + NADPH + H+ (R04964, EC 2.3.1.85). Catalysed by fatty acid synthase, animal type: GCK72_002482.
Step 19: (3R)-3-Hydroxydodecanoyl-[acyl-carrier protein] => trans-Dodec-2-enoyl-[acp]. (3R)-3-Hydroxydodecanoyl-[acyl-carrier protein] <=> trans-Dodec-2-enoyl-[acp] + H2O (R04965, EC 2.3.1.85). Catalysed by fatty acid synthase, animal type: GCK72_002482.
Step 20: trans-Dodec-2-enoyl-[acp] => Dodecanoyl-[acyl-carrier protein]. Dodecanoyl-[acyl-carrier protein] + NADP+ <=> trans-Dodec-2-enoyl-[acp] + NADPH + H+ (R04725, EC 2.3.1.85, 1.3.1.-). Catalysed by fatty acid synthase, animal type: GCK72_002482; mitochondrial enoyl-[acyl-carrier protein] reductase / trans-2-enoyl-CoA reductase: GCK72_005275, GCK72_005301, GCK72_010324, GCK72_012266.
Step 21: Dodecanoyl-[acyl-carrier protein] + Malonyl-[acyl-carrier protein] => 3-Oxotetradecanoyl-[acp]. Dodecanoyl-[acyl-carrier protein] + Malonyl-[acyl-carrier protein] <=> 3-Oxotetradecanoyl-[acp] + CO2 + Acyl-carrier protein (R04726, EC 2.3.1.179, 2.3.1.85). Catalysed by fatty acid synthase, animal type: GCK72_002482; 3-oxoacyl-[acyl-carrier-protein] synthase II: GCK72_000654.
Step 22: 3-Oxotetradecanoyl-[acp] => (3R)-3-Hydroxytetradecanoyl-[acyl-carrier protein]. (3R)-3-Hydroxytetradecanoyl-[acyl-carrier protein] + NADP+ <=> 3-Oxotetradecanoyl-[acp] + NADPH + H+ (R04566, EC 2.3.1.85). Catalysed by fatty acid synthase, animal type: GCK72_002482.
Step 23: (3R)-3-Hydroxytetradecanoyl-[acyl-carrier protein] => trans-Tetradec-2-enoyl-[acp]. (3R)-3-Hydroxytetradecanoyl-[acyl-carrier protein] <=> trans-Tetradec-2-enoyl-[acp] + H2O (R04568, EC 2.3.1.85). Catalysed by fatty acid synthase, animal type: GCK72_002482.
Step 24: trans-Tetradec-2-enoyl-[acp] => Tetradecanoyl-[acp]. Tetradecanoyl-[acp] + NADP+ <=> trans-Tetradec-2-enoyl-[acp] + NADPH + H+ (R04967, EC 2.3.1.85, 1.3.1.-). Catalysed by fatty acid synthase, animal type: GCK72_002482; mitochondrial enoyl-[acyl-carrier protein] reductase / trans-2-enoyl-CoA reductase: GCK72_005275, GCK72_005301, GCK72_010324, GCK72_012266.
Step 25: Tetradecanoyl-[acp] + Malonyl-[acyl-carrier protein] => 3-Oxohexadecanoyl-[acp]. Tetradecanoyl-[acp] + Malonyl-[acyl-carrier protein] <=> 3-Oxohexadecanoyl-[acp] + CO2 + Acyl-carrier protein (R04968, EC 2.3.1.179, 2.3.1.85). Catalysed by fatty acid synthase, animal type: GCK72_002482; 3-oxoacyl-[acyl-carrier-protein] synthase II: GCK72_000654.
Step 26: 3-Oxohexadecanoyl-[acp] => (3R)-3-Hydroxypalmitoyl-[acyl-carrier protein]. (3R)-3-Hydroxypalmitoyl-[acyl-carrier protein] + NADP+ <=> 3-Oxohexadecanoyl-[acp] + NADPH + H+ (R04543, EC 2.3.1.85). Catalysed by fatty acid synthase, animal type: GCK72_002482.
Step 27: (3R)-3-Hydroxypalmitoyl-[acyl-carrier protein] => trans-Hexadec-2-enoyl-[acp]. (3R)-3-Hydroxypalmitoyl-[acyl-carrier protein] <=> trans-Hexadec-2-enoyl-[acp] + H2O (R04544, EC 2.3.1.85). Catalysed by fatty acid synthase, animal type: GCK72_002482.
Step 28: trans-Hexadec-2-enoyl-[acp] => Hexadecanoyl-[acp]. Hexadecanoyl-[acp] + NADP+ <=> trans-Hexadec-2-enoyl-[acp] + NADPH + H+ (R04970, EC 2.3.1.85, 1.3.1.-). Catalysed by fatty acid synthase, animal type: GCK72_002482; mitochondrial enoyl-[acyl-carrier protein] reductase / trans-2-enoyl-CoA reductase: GCK72_005275, GCK72_005301, GCK72_010324, GCK72_012266.

## beta-Oxidation (module M00087, complete in this genome)
Step 1: Palmitoyl-CoA => trans-Hexadec-2-enoyl-CoA. Palmitoyl-CoA + FAD <=> trans-Hexadec-2-enoyl-CoA + FADH2 (R01279, EC 1.3.3.6, 1.3.8.7, 1.3.8.9). Catalysed by acyl-CoA oxidase: GCK72_003415, GCK72_003416, GCK72_003417, GCK72_003418, GCK72_009471, GCK72_013669, GCK72_021981, GCK72_023352; acyl-CoA dehydrogenase: GCK72_006122, GCK72_006123, GCK72_023400, GCK72_023401; very long chain acyl-CoA dehydrogenase: GCK72_006440.
Step 2: trans-Hexadec-2-enoyl-CoA <=> (S)-3-Hydroxyhexadecanoyl-CoA. (S)-3-Hydroxyhexadecanoyl-CoA <=> trans-Hexadec-2-enoyl-CoA + H2O (R04738, EC 4.2.1.17). Catalysed by enoyl-CoA hydratase: GCK72_001474, GCK72_009505; enoyl-CoA hydratase / long-chain 3-hydroxyacyl-CoA dehydrogenase: GCK72_002699.
Step 3: (S)-3-Hydroxyhexadecanoyl-CoA <=> 3-Oxopalmitoyl-CoA. (S)-3-Hydroxyhexadecanoyl-CoA + NAD+ <=> 3-Oxopalmitoyl-CoA + NADH + H+ (R04737, EC 1.1.1.211, 1.1.1.35). Catalysed by 3-hydroxyacyl-CoA dehydrogenase: GCK72_009424, GCK72_014348, GCK72_014349, GCK72_018999, GCK72_023292; enoyl-CoA hydratase / long-chain 3-hydroxyacyl-CoA dehydrogenase: GCK72_002699.
Step 4: 3-Oxopalmitoyl-CoA <=> Tetradecanoyl-CoA + Acetyl-CoA. Tetradecanoyl-CoA + Acetyl-CoA <=> CoA + 3-Oxopalmitoyl-CoA (R03991, EC 2.3.1.16). Catalysed by acetyl-CoA acyltransferase 2: GCK72_008370; acetyl-CoA acyltransferase: GCK72_009313.
Step 5: Tetradecanoyl-CoA => trans-Tetradec-2-enoyl-CoA. Tetradecanoyl-CoA + FAD <=> trans-Tetradec-2-enoyl-CoA + FADH2 (R03990, EC 1.3.3.6, 1.3.8.7, 1.3.8.9). Catalysed by acyl-CoA oxidase: GCK72_003415, GCK72_003416, GCK72_003417, GCK72_003418, GCK72_009471, GCK72_013669, GCK72_021981, GCK72_023352; acyl-CoA dehydrogenase: GCK72_006122, GCK72_006123, GCK72_023400, GCK72_023401; very long chain acyl-CoA dehydrogenase: GCK72_006440.
Step 6: trans-Tetradec-2-enoyl-CoA <=> (S)-3-Hydroxytetradecanoyl-CoA. (S)-3-Hydroxytetradecanoyl-CoA <=> trans-Tetradec-2-enoyl-CoA + H2O (R04740, EC 4.2.1.17). Catalysed by enoyl-CoA hydratase: GCK72_001474, GCK72_009505; enoyl-CoA hydratase / long-chain 3-hydroxyacyl-CoA dehydrogenase: GCK72_002699.
Step 7: (S)-3-Hydroxytetradecanoyl-CoA <=> 3-Oxotetradecanoyl-CoA. (S)-3-Hydroxytetradecanoyl-CoA + NAD+ <=> 3-Oxotetradecanoyl-CoA + NADH (R04739, EC 1.1.1.211, 1.1.1.35). Catalysed by 3-hydroxyacyl-CoA dehydrogenase: GCK72_009424, GCK72_014348, GCK72_014349, GCK72_018999, GCK72_023292; enoyl-CoA hydratase / long-chain 3-hydroxyacyl-CoA dehydrogenase: GCK72_002699.
Step 8: 3-Oxotetradecanoyl-CoA <=> Lauroyl-CoA + Acetyl-CoA. Lauroyl-CoA + Acetyl-CoA <=> CoA + 3-Oxotetradecanoyl-CoA (R03858, EC 2.3.1.16). Catalysed by acetyl-CoA acyltransferase 2: GCK72_008370; acetyl-CoA acyltransferase: GCK72_009313.
Step 9: Lauroyl-CoA => 2-trans-Dodecenoyl-CoA. Lauroyl-CoA + FAD <=> 2-trans-Dodecenoyl-CoA + FADH2 (R03857, EC 1.3.3.6, 1.3.8.7). Catalysed by acyl-CoA oxidase: GCK72_003415, GCK72_003416, GCK72_003417, GCK72_003418, GCK72_009471, GCK72_013669, GCK72_021981, GCK72_023352; acyl-CoA dehydrogenase: GCK72_006122, GCK72_006123, GCK72_023400, GCK72_023401.
Step 10: 2-trans-Dodecenoyl-CoA <=> (S)-3-Hydroxydodecanoyl-CoA. (S)-3-Hydroxydodecanoyl-CoA <=> 2-trans-Dodecenoyl-CoA + H2O (R04170, EC 4.2.1.17). Catalysed by enoyl-CoA hydratase: GCK72_001474, GCK72_009505; enoyl-CoA hydratase / long-chain 3-hydroxyacyl-CoA dehydrogenase: GCK72_002699.
Step 11: (S)-3-Hydroxydodecanoyl-CoA <=> 3-Oxododecanoyl-CoA. (S)-3-Hydroxydodecanoyl-CoA + NAD+ <=> 3-Oxododecanoyl-CoA + NADH + H+ (R04741, EC 1.1.1.211, 1.1.1.35). Catalysed by 3-hydroxyacyl-CoA dehydrogenase: GCK72_009424, GCK72_014348, GCK72_014349, GCK72_018999, GCK72_023292; enoyl-CoA hydratase / long-chain 3-hydroxyacyl-CoA dehydrogenase: GCK72_002699.
Step 12: 3-Oxododecanoyl-CoA <=> Decanoyl-CoA + Acetyl-CoA. Decanoyl-CoA + Acetyl-CoA <=> CoA + 3-Oxododecanoyl-CoA (R04742, EC 2.3.1.16). Catalysed by acetyl-CoA acyltransferase 2: GCK72_008370; acetyl-CoA acyltransferase: GCK72_009313.
Step 13: Decanoyl-CoA => trans-Dec-2-enoyl-CoA. Decanoyl-CoA + FAD <=> trans-Dec-2-enoyl-CoA + FADH2 (R04754, EC 1.3.3.6, 1.3.8.7). Catalysed by acyl-CoA oxidase: GCK72_003415, GCK72_003416, GCK72_003417, GCK72_003418, GCK72_009471, GCK72_013669, GCK72_021981, GCK72_023352; acyl-CoA dehydrogenase: GCK72_006122, GCK72_006123, GCK72_023400, GCK72_023401.
Step 14: trans-Dec-2-enoyl-CoA <=> (S)-Hydroxydecanoyl-CoA. (S)-Hydroxydecanoyl-CoA <=> trans-Dec-2-enoyl-CoA + H2O (R04744, EC 4.2.1.17). Catalysed by enoyl-CoA hydratase: GCK72_001474, GCK72_009505; enoyl-CoA hydratase / long-chain 3-hydroxyacyl-CoA dehydrogenase: GCK72_002699.
Step 15: (S)-Hydroxydecanoyl-CoA <=> 3-Oxodecanoyl-CoA. (S)-Hydroxydecanoyl-CoA + NAD+ <=> 3-Oxodecanoyl-CoA + NADH + H+ (R04743, EC 1.1.1.211, 1.1.1.35). Catalysed by 3-hydroxyacyl-CoA dehydrogenase: GCK72_009424, GCK72_014348, GCK72_014349, GCK72_018999, GCK72_023292; enoyl-CoA hydratase / long-chain 3-hydroxyacyl-CoA dehydrogenase: GCK72_002699.
Step 16: 3-Oxodecanoyl-CoA <=> Octanoyl-CoA + Acetyl-CoA. Octanoyl-CoA + Acetyl-CoA <=> CoA + 3-Oxodecanoyl-CoA (R03778, EC 2.3.1.16). Catalysed by acetyl-CoA acyltransferase 2: GCK72_008370; acetyl-CoA acyltransferase: GCK72_009313.
Step 17: Octanoyl-CoA => trans-Oct-2-enoyl-CoA. Octanoyl-CoA + FAD <=> trans-Oct-2-enoyl-CoA + FADH2 (R03777, EC 1.3.3.6, 1.3.8.7). Catalysed by acyl-CoA oxidase: GCK72_003415, GCK72_003416, GCK72_003417, GCK72_003418, GCK72_009471, GCK72_013669, GCK72_021981, GCK72_023352; acyl-CoA dehydrogenase: GCK72_006122, GCK72_006123, GCK72_023400, GCK72_023401.
Step 18: trans-Oct-2-enoyl-CoA <=> (S)-3-Hydroxyoctanoyl-CoA. (S)-3-Hydroxyoctanoyl-CoA <=> trans-Oct-2-enoyl-CoA + H2O (R04746, EC 4.2.1.17). Catalysed by enoyl-CoA hydratase: GCK72_001474, GCK72_009505; enoyl-CoA hydratase / long-chain 3-hydroxyacyl-CoA dehydrogenase: GCK72_002699.
Step 19: (S)-3-Hydroxyoctanoyl-CoA <=> 3-Oxooctanoyl-CoA. (S)-3-Hydroxyoctanoyl-CoA + NAD+ <=> 3-Oxooctanoyl-CoA + NADH + H+ (R04745, EC 1.1.1.211, 1.1.1.35). Catalysed by 3-hydroxyacyl-CoA dehydrogenase: GCK72_009424, GCK72_014348, GCK72_014349, GCK72_018999, GCK72_023292; enoyl-CoA hydratase / long-chain 3-hydroxyacyl-CoA dehydrogenase: GCK72_002699.
Step 20: 3-Oxooctanoyl-CoA <=> Hexanoyl-CoA + Acetyl-CoA. Hexanoyl-CoA + Acetyl-CoA <=> CoA + 3-Oxooctanoyl-CoA (R04747, EC 2.3.1.16). Catalysed by acetyl-CoA acyltransferase 2: GCK72_008370; acetyl-CoA acyltransferase: GCK72_009313.
Step 21: Hexanoyl-CoA => trans-Hex-2-enoyl-CoA. Hexanoyl-CoA + FAD <=> trans-Hex-2-enoyl-CoA + FADH2 (R04751, EC 1.3.3.6, 1.3.8.5, 1.3.8.7). Catalysed by acyl-CoA oxidase: GCK72_003415, GCK72_003416, GCK72_003417, GCK72_003418, GCK72_009471, GCK72_013669, GCK72_021981, GCK72_023352; acyl-CoA dehydrogenase: GCK72_006122, GCK72_006123, GCK72_023400, GCK72_023401; short-chain 2-methylacyl-CoA dehydrogenase: GCK72_002777, GCK72_002779, GCK72_002813, GCK72_002824, GCK72_002828, GCK72_002832, GCK72_002851.
Step 22: trans-Hex-2-enoyl-CoA <=> (S)-Hydroxyhexanoyl-CoA. (S)-Hydroxyhexanoyl-CoA <=> trans-Hex-2-enoyl-CoA + H2O (R04749, EC 4.2.1.17). Catalysed by enoyl-CoA hydratase: GCK72_001474, GCK72_009505; enoyl-CoA hydratase / long-chain 3-hydroxyacyl-CoA dehydrogenase: GCK72_002699.
Step 23: (S)-Hydroxyhexanoyl-CoA <=> 3-Oxohexanoyl-CoA. (S)-Hydroxyhexanoyl-CoA + NAD+ <=> 3-Oxohexanoyl-CoA + NADH + H+ (R04748, EC 1.1.1.211, 1.1.1.35). Catalysed by 3-hydroxyacyl-CoA dehydrogenase: GCK72_009424, GCK72_014348, GCK72_014349, GCK72_018999, GCK72_023292; enoyl-CoA hydratase / long-chain 3-hydroxyacyl-CoA dehydrogenase: GCK72_002699.
Step 24: 3-Oxohexanoyl-CoA <=> Butanoyl-CoA + Acetyl-CoA. Acetyl-CoA + Butanoyl-CoA <=> CoA + 3-Oxohexanoyl-CoA (R01177, EC 2.3.1.16, 2.3.1.9). Catalysed by acetyl-CoA C-acetyltransferase: GCK72_006417; acetyl-CoA acyltransferase 2: GCK72_008370; acetyl-CoA acyltransferase: GCK72_009313.
Step 25: Butanoyl-CoA <=> Crotonoyl-CoA. Butanoyl-CoA + FAD <=> FADH2 + Crotonoyl-CoA (R01175, EC 1.3.3.6, 1.3.8.7). Catalysed by acyl-CoA oxidase: GCK72_003415, GCK72_003416, GCK72_003417, GCK72_003418, GCK72_009471, GCK72_013669, GCK72_021981, GCK72_023352; acyl-CoA dehydrogenase: GCK72_006122, GCK72_006123, GCK72_023400, GCK72_023401; short-chain 2-methylacyl-CoA dehydrogenase: GCK72_002777, GCK72_002779, GCK72_002813, GCK72_002824, GCK72_002828, GCK72_002832, GCK72_002851.
Step 26: Crotonoyl-CoA <=> (S)-3-Hydroxybutanoyl-CoA. (S)-3-Hydroxybutanoyl-CoA <=> Crotonoyl-CoA + H2O (R03026, EC 4.2.1.17). Catalysed by enoyl-CoA hydratase: GCK72_001474, GCK72_009505; enoyl-CoA hydratase / long-chain 3-hydroxyacyl-CoA dehydrogenase: GCK72_002699.
Step 27: (S)-3-Hydroxybutanoyl-CoA <=> Acetoacetyl-CoA. (S)-3-Hydroxybutanoyl-CoA + NAD+ <=> Acetoacetyl-CoA + NADH + H+ (R01975, EC 1.1.1.35). Catalysed by 3-hydroxyacyl-CoA dehydrogenase: GCK72_009424, GCK72_014348, GCK72_014349, GCK72_018999, GCK72_023292.
Step 28: Acetoacetyl-CoA <=> Acetyl-CoA. 2 Acetyl-CoA <=> CoA + Acetoacetyl-CoA (R00238, EC 2.3.1.16, 2.3.1.9). Catalysed by acetyl-CoA C-acetyltransferase: GCK72_006417; acetyl-CoA acyltransferase 2: GCK72_008370; acetyl-CoA acyltransferase: GCK72_009313.

## Fatty acid elongation in mitochondria (module M00085, complete in this genome)
Step 1: Acyl-CoA + Acetyl-CoA => 3-Oxoacyl-CoA. Acyl-CoA + Acetyl-CoA <=> CoA + 3-Oxoacyl-CoA (R00391, EC 2.3.1.16). Catalysed by acetyl-CoA acyltransferase 2: GCK72_008370; acetyl-CoA acyltransferase: GCK72_009313.
Step 2: 3-Oxoacyl-CoA => (3S)-3-Hydroxyacyl-CoA. (3S)-3-Hydroxyacyl-CoA + NAD+ <=> 3-Oxoacyl-CoA + NADH + H+ (R01778, EC 1.1.1.211, 1.1.1.35). Catalysed by 3-hydroxyacyl-CoA dehydrogenase: GCK72_009424, GCK72_014348, GCK72_014349, GCK72_018999, GCK72_023292; enoyl-CoA hydratase / long-chain 3-hydroxyacyl-CoA dehydrogenase: GCK72_002699.
Step 3: (3S)-3-Hydroxyacyl-CoA => trans-2,3-Dehydroacyl-CoA. (3S)-3-Hydroxyacyl-CoA <=> trans-2,3-Dehydroacyl-CoA + H2O (R02685, EC 4.2.1.17). Catalysed by enoyl-CoA hydratase: GCK72_001474, GCK72_009505; enoyl-CoA hydratase / long-chain 3-hydroxyacyl-CoA dehydrogenase: GCK72_002699.
Step 4: trans-2,3-Dehydroacyl-CoA => Acyl-CoA. Acyl-CoA + NADP+ <=> trans-2,3-Dehydroacyl-CoA + NADPH + H+ (R07162, EC 1.3.1.38). Catalysed by mitochondrial enoyl-[acyl-carrier protein] reductase / trans-2-enoyl-CoA reductase: GCK72_005275, GCK72_005301, GCK72_010324, GCK72_012266.
Step 5: From the substrate of step 1: Butanoyl-CoA + Acetyl-CoA <=> 3-Oxohexanoyl-CoA. Reaction R01177 (GCK72_006417, GCK72_008370, GCK72_009313), as in step 24 of module M00087.
Step 6: 3-Oxohexanoyl-CoA <=> (S)-Hydroxyhexanoyl-CoA. Reaction R04748 (GCK72_009424, GCK72_014348, GCK72_014349, GCK72_018999, GCK72_023292, GCK72_002699), as in step 23 of module M00087.
Step 7: (S)-Hydroxyhexanoyl-CoA <=> trans-Hex-2-enoyl-CoA. Reaction R04749 (GCK72_001474, GCK72_009505, GCK72_002699), as in step 22 of module M00087.
Step 8: trans-Hex-2-enoyl-CoA => Hexanoyl-CoA. trans-Hex-2-enoyl-CoA + NADPH + H+ <=> Hexanoyl-CoA + NADP+ (R06985, EC 1.3.1.38). Catalysed by mitochondrial enoyl-[acyl-carrier protein] reductase / trans-2-enoyl-CoA reductase: GCK72_005275, GCK72_005301, GCK72_010324, GCK72_012266.
Step 9: Hexanoyl-CoA + Acetyl-CoA <=> 3-Oxooctanoyl-CoA. Reaction R04747 (GCK72_008370, GCK72_009313), as in step 20 of module M00087.
Step 10: 3-Oxooctanoyl-CoA <=> (S)-3-Hydroxyoctanoyl-CoA. Reaction R04745 (GCK72_009424, GCK72_014348, GCK72_014349, GCK72_018999, GCK72_023292, GCK72_002699), as in step 19 of module M00087.
Step 11: (S)-3-Hydroxyoctanoyl-CoA <=> trans-Oct-2-enoyl-CoA. Reaction R04746 (GCK72_001474, GCK72_009505, GCK72_002699), as in step 18 of module M00087.
Step 12: trans-Oct-2-enoyl-CoA => Octanoyl-CoA. Octanoyl-CoA + NADP+ <=> trans-Oct-2-enoyl-CoA + NADPH + H+ (R03776, EC 1.3.1.38). Catalysed by mitochondrial enoyl-[acyl-carrier protein] reductase / trans-2-enoyl-CoA reductase: GCK72_005275, GCK72_005301, GCK72_010324, GCK72_012266.
Step 13: Octanoyl-CoA + Acetyl-CoA <=> 3-Oxodecanoyl-CoA. Reaction R03778 (GCK72_008370, GCK72_009313), as in step 16 of module M00087.
Step 14: 3-Oxodecanoyl-CoA <=> (S)-Hydroxydecanoyl-CoA. Reaction R04743 (GCK72_009424, GCK72_014348, GCK72_014349, GCK72_018999, GCK72_023292, GCK72_002699), as in step 15 of module M00087.
Step 15: (S)-Hydroxydecanoyl-CoA <=> trans-Dec-2-enoyl-CoA. Reaction R04744 (GCK72_001474, GCK72_009505, GCK72_002699), as in step 14 of module M00087.
Step 16: trans-Dec-2-enoyl-CoA => Decanoyl-CoA. Decanoyl-CoA + NADP+ <=> trans-Dec-2-enoyl-CoA + NADPH + H+ (R04753, EC 1.3.1.38). Catalysed by mitochondrial enoyl-[acyl-carrier protein] reductase / trans-2-enoyl-CoA reductase: GCK72_005275, GCK72_005301, GCK72_010324, GCK72_012266.
Step 17: Decanoyl-CoA + Acetyl-CoA <=> 3-Oxododecanoyl-CoA. Reaction R04742 (GCK72_008370, GCK72_009313), as in step 12 of module M00087.
Step 18: 3-Oxododecanoyl-CoA <=> (S)-3-Hydroxydodecanoyl-CoA. Reaction R04741 (GCK72_009424, GCK72_014348, GCK72_014349, GCK72_018999, GCK72_023292, GCK72_002699), as in step 11 of module M00087.
Step 19: (S)-3-Hydroxydodecanoyl-CoA <=> 2-trans-Dodecenoyl-CoA. Reaction R04170 (GCK72_001474, GCK72_009505, GCK72_002699), as in step 10 of module M00087.
Step 20: 2-trans-Dodecenoyl-CoA => Lauroyl-CoA. Lauroyl-CoA + NADP+ <=> 2-trans-Dodecenoyl-CoA + NADPH + H+ (R03856, EC 1.3.1.38). Catalysed by mitochondrial enoyl-[acyl-carrier protein] reductase / trans-2-enoyl-CoA reductase: GCK72_005275, GCK72_005301, GCK72_010324, GCK72_012266.
Step 21: Lauroyl-CoA + Acetyl-CoA <=> 3-Oxotetradecanoyl-CoA. Reaction R03858 (GCK72_008370, GCK72_009313), as in step 8 of module M00087.
Step 22: 3-Oxotetradecanoyl-CoA <=> (S)-3-Hydroxytetradecanoyl-CoA. Reaction R04739 (GCK72_009424, GCK72_014348, GCK72_014349, GCK72_018999, GCK72_023292, GCK72_002699), as in step 7 of module M00087.
Step 23: (S)-3-Hydroxytetradecanoyl-CoA <=> trans-Tetradec-2-enoyl-CoA. Reaction R04740 (GCK72_001474, GCK72_009505, GCK72_002699), as in step 6 of module M00087.
Step 24: trans-Tetradec-2-enoyl-CoA => Tetradecanoyl-CoA. Tetradecanoyl-CoA + NADP+ <=> trans-Tetradec-2-enoyl-CoA + NADPH + H+ (R03989, EC 1.3.1.38). Catalysed by mitochondrial enoyl-[acyl-carrier protein] reductase / trans-2-enoyl-CoA reductase: GCK72_005275, GCK72_005301, GCK72_010324, GCK72_012266.
Step 25: Tetradecanoyl-CoA + Acetyl-CoA <=> 3-Oxopalmitoyl-CoA. Reaction R03991 (GCK72_008370, GCK72_009313), as in step 4 of module M00087.
Step 26: 3-Oxopalmitoyl-CoA <=> (S)-3-Hydroxyhexadecanoyl-CoA. Reaction R04737 (GCK72_009424, GCK72_014348, GCK72_014349, GCK72_018999, GCK72_023292, GCK72_002699), as in step 3 of module M00087.
Step 27: (S)-3-Hydroxyhexadecanoyl-CoA <=> trans-Hexadec-2-enoyl-CoA. Reaction R04738 (GCK72_001474, GCK72_009505, GCK72_002699), as in step 2 of module M00087.
Step 28: trans-Hexadec-2-enoyl-CoA => Palmitoyl-CoA. Palmitoyl-CoA + NADP+ <=> trans-Hexadec-2-enoyl-CoA + NADPH + H+ (R01278, EC 1.3.1.38). Catalysed by mitochondrial enoyl-[acyl-carrier protein] reductase / trans-2-enoyl-CoA reductase: GCK72_005275, GCK72_005301, GCK72_010324, GCK72_012266.

## Fatty acid biosynthesis, initiation (module M00082, complete in this genome)
Step 1: Acetyl-CoA => Malonyl-CoA. ATP + Acetyl-CoA + HCO3- <=> ADP + Orthophosphate + Malonyl-CoA (R00742, EC 6.4.1.2). Catalysed by acetyl-CoA carboxylase / biotin carboxylase 1: GCK72_025538.
Step 2: Malonyl-CoA => Malonyl-[acyl-carrier protein]. Malonyl-CoA + Acyl-carrier protein <=> CoA + Malonyl-[acyl-carrier protein] (R01626, EC 2.3.1.39, 2.3.1.85). Catalysed by [acyl-carrier-protein] S-malonyltransferase: GCK72_007823; fatty acid synthase, animal type: GCK72_002482.
Step 3: From the substrate of step 1: Acetyl-CoA => Acetyl-[acyl-carrier protein]. Acetyl-CoA + Acyl-carrier protein <=> CoA + Acetyl-[acyl-carrier protein] (R01624, EC 2.3.1.85). Catalysed by fatty acid synthase, animal type: GCK72_002482.
Step 4: Acetyl-[acyl-carrier protein] + Malonyl-[acyl-carrier protein] => Acetoacetyl-[acp]. Reaction R04355 (GCK72_002482, GCK72_000654), as in step 1 of module M00083.

## beta-Oxidation, peroxisome, VLCFA (module M00861, partly present)
Step 1: (6Z,9Z,12Z,15Z,18Z,21Z)-Tetracosahexaenoyl-CoA => (2E,6Z,9Z,12Z,15Z,18Z,21Z)-Tetracosaheptaenoyl-CoA. (6Z,9Z,12Z,15Z,18Z,21Z)-Tetracosahexaenoyl-CoA + Oxygen <=> (2E,6Z,9Z,12Z,15Z,18Z,21Z)-Tetracosaheptaenoyl-CoA + Hydrogen peroxide (R07934, EC 1.3.3.6). Catalysed by acyl-CoA oxidase: GCK72_003415, GCK72_003416, GCK72_003417, GCK72_003418, GCK72_009471, GCK72_013669, GCK72_021981, GCK72_023352.
Step 2: (2E,6Z,9Z,12Z,15Z,18Z,21Z)-Tetracosaheptaenoyl-CoA => (3R,6Z,9Z,12Z,15Z,18Z,21Z)-3-Hydroxytetracosahexaenoyl-CoA. Reaction R07935. No gene is listed for this step.
Step 3: (3R,6Z,9Z,12Z,15Z,18Z,21Z)-3-Hydroxytetracosahexaenoyl-CoA => (6Z,9Z,12Z,15Z,18Z,21Z)-3-Oxotetracosahexaenoyl-CoA. Reaction R07936. No gene is listed for this step.
Step 4: (6Z,9Z,12Z,15Z,18Z,21Z)-3-Oxotetracosahexaenoyl-CoA => (4Z,7Z,10Z,13Z,16Z,19Z)-Docosahexaenoyl-CoA. (4Z,7Z,10Z,13Z,16Z,19Z)-Docosahexaenoyl-CoA + Acetyl-CoA <=> CoA + (6Z,9Z,12Z,15Z,18Z,21Z)-3-Oxotetracosahexaenoyl-CoA (R07937, EC 2.3.1.176). Catalysed by sterol carrier protein 2: GCK72_006707.
Step 5: New starting compound: (6Z,9Z,12Z,15Z,18Z)-Tetracosapentaenoyl-CoA => (2E,6Z,9Z,12Z,15Z,18Z)-Tetracosahexaenoyl-CoA. (6Z,9Z,12Z,15Z,18Z)-Tetracosapentaenoyl-CoA + Oxygen <=> (2E,6Z,9Z,12Z,15Z,18Z)-Tetracosahexaenoyl-CoA + Hydrogen peroxide (R07950, EC 1.3.3.6). Catalysed by acyl-CoA oxidase: GCK72_003415, GCK72_003416, GCK72_003417, GCK72_003418, GCK72_009471, GCK72_013669, GCK72_021981, GCK72_023352.
Step 6: (2E,6Z,9Z,12Z,15Z,18Z)-Tetracosahexaenoyl-CoA => (3R,6Z,9Z,12Z,15Z,18Z)-3-Hydroxytetracosapentaenoyl-CoA. Reaction R07951. No gene is listed for this step.
Step 7: (3R,6Z,9Z,12Z,15Z,18Z)-3-Hydroxytetracosapentaenoyl-CoA => (6Z,9Z,12Z,15Z,18Z)-3-Oxotetracosapentaenoyl-CoA. Reaction R07952. No gene is listed for this step.
Step 8: (6Z,9Z,12Z,15Z,18Z)-3-Oxotetracosapentaenoyl-CoA => (4Z,7Z,10Z,13Z,16Z)-Docosapentaenoyl-CoA. (4Z,7Z,10Z,13Z,16Z)-Docosapentaenoyl-CoA + Acetyl-CoA <=> CoA + (6Z,9Z,12Z,15Z,18Z)-3-Oxotetracosapentaenoyl-CoA (R07953, EC 2.3.1.176). Catalysed by sterol carrier protein 2: GCK72_006707.

## Further reactions
  Hexadecanoic acid => Palmitoyl-CoA. ATP + Hexadecanoic acid + CoA <=> AMP + Palmitoyl-CoA + Diphosphate (R01280, EC 6.2.1.3). Catalysed by long-chain-fatty-acid---CoA ligase: GCK72_001240, GCK72_001354, GCK72_008743, GCK72_009846, GCK72_014916, GCK72_019206, GCK72_019611, GCK72_024494.
  Hexadecanoyl-[acp] => Hexadecanoic acid. Hexadecanoyl-[acp] + H2O <=> Acyl-carrier protein + Hexadecanoic acid (R01706, EC 2.3.1.85). Catalysed by fatty acid synthase, animal type: GCK72_002482.
  Hexadecanoyl-[acp] => 3-Oxostearoyl-[acp]. Hexadecanoyl-[acp] + Malonyl-[acyl-carrier protein] <=> 3-Oxostearoyl-[acp] + Acyl-carrier protein + CO2 (R07762, EC 2.3.1.179, 2.3.1.199). Catalysed by 3-oxoacyl-[acyl-carrier-protein] synthase II: GCK72_000654; elongation of very long chain fatty acids protein 6: GCK72_006638, GCK72_009407, GCK72_011955, GCK72_013460, GCK72_013547, GCK72_013549, GCK72_013894.
  Palmitoyl-CoA => Hexadecanoic acid. Palmitoyl-CoA + H2O <=> CoA + Hexadecanoic acid (R01274, EC 3.1.2.22). Catalysed by palmitoyl-protein thioesterase: GCK72_017965.
  Palmitoyl-CoA => 3-Oxostearoyl-CoA. Malonyl-CoA + Palmitoyl-CoA <=> 3-Oxostearoyl-CoA + CoA + CO2 (R07758, EC 2.3.1.199). Catalysed by elongation of very long chain fatty acids protein 6: GCK72_006638, GCK72_009407, GCK72_011955, GCK72_013460, GCK72_013547, GCK72_013549, GCK72_013894.
  3-Oxostearoyl-CoA => 3-Hydroxyoctadecanoyl-CoA. 3-Oxostearoyl-CoA + NADPH + H+ <=> 3-Hydroxyoctadecanoyl-CoA + NADP+ (R07759, EC 1.1.1.330). Catalysed by 17beta-estradiol 17-dehydrogenase / very-long-chain 3-oxoacyl-CoA reductase: GCK72_010745, GCK72_018685.
  3-Hydroxyoctadecanoyl-CoA => (2E)-Octadecenoyl-CoA. 3-Hydroxyoctadecanoyl-CoA <=> (2E)-Octadecenoyl-CoA + H2O (R07760, EC 4.2.1.134). Catalysed by very-long-chain (3R)-3-hydroxyacyl-CoA dehydratase: GCK72_018007.
  (2E)-Octadecenoyl-CoA => Stearoyl-CoA. (2E)-Octadecenoyl-CoA + NADPH + H+ <=> Stearoyl-CoA + NADP+ (R07761, EC 1.3.1.93). Catalysed by very-long-chain enoyl-CoA reductase: GCK72_006391.
  Links Stearoyl-CoA and Oleoyl-CoA. Stearoyl-CoA + 2 Ferrocytochrome b5 + Oxygen + 2 H+ <=> Oleoyl-CoA + 2 Ferricytochrome b5 + 2 H2O (R02222, EC 1.14.19.1). Catalysed by stearoyl-CoA desaturase (Delta-9 desaturase): GCK72_014197, GCK72_021785.
  L-Palmitoylcarnitine => Palmitoyl-CoA. Palmitoyl-CoA + L-Carnitine <=> CoA + L-Palmitoylcarnitine (R01923, EC 2.3.1.21). Catalysed by carnitine O-palmitoyltransferase 1, liver isoform: GCK72_007081, GCK72_019148; carnitine O-palmitoyltransferase 2: GCK72_014072.

## Other genes on the map
  GCK72_010431: hypothetical protein [K13370; EC 1.1.1.62, 1.1.1.239]
  GCK72_022291: hypothetical protein [K13370; EC 1.1.1.62, 1.1.1.239]

## Modules complete in this genome
  beta-Oxidation, acyl-CoA synthesis (M00086)
  Fatty acid elongation in endoplasmic reticulum (M00415)
  Fatty acid biosynthesis, initiation (M00082)
  Fatty acid biosynthesis, elongation (M00083)
  Fatty acid elongation in mitochondria (M00085)
  beta-Oxidation (M00087)
